Nostoc-punctiforme (paromita98/RECONSTRUCTION-OF-GENOME-SCALE-METABOLIC-MODEL): pyruvate fermentation to propanoate I
Organism: Nostoc punctiforme
8 reactions and 3 genes.

1. (S)-malate:NAD+ oxidoreductase (rxn00248_c0), EC 1.1.1.37
   NAD + L-Malate ⇌ H+ + NADH + Oxaloacetate  (cytosol)
   Genes: NC_010628_1_4950646_4949783

2. (S)-malate hydro-lyase (fumarate-forming) (rxn00799_c0), EC 4.2.1.2
   L-Malate ⇌ H2O + Fumarate  (cytosol)
   Genes: NC_010628_1_3176410_3177783

3. fumarate reductase (rxn08527_c0), EC 1.3.5.1
   Fumarate + Menaquinol 8 → Succinate + Menaquinone 8  (cytosol)
   Genes: NC_010628_1_3432224_3430503

4. fumarate reductase complex (i.e. FRD, involved in anaerobic respiration, repressed in aerobic respiration) (rxn09272_c0), EC 1.3.5.1
   Succinate + Ubiquinone-8 → Fumarate + Ubiquinol-8  (cytosol)
   Genes: NC_010628_1_3432224_3430503

5. fumarate reductase (rxn08528_c0), EC 1.3.5.1
   Fumarate + 2-Demethylmenaquinol 8 → Succinate + 2-Demethylmenaquinone 8  (cytosol)
   Genes: NC_010628_1_3432224_3430503

6. Succinic dehydrogenase (rxn09417_c0), EC 1.3.5.1
   Succinate + Ubiquinone-6 → Fumarate + Ubiquinol-6  (cytosol)
   Genes: NC_010628_1_3432224_3430503

7. succinate dehydrogenase (menaquinol 7:0 proton) (rxn13706_c0), EC 1.3.5.1
   Fumarate [cytosol] + mql7 [extracellular space] ⇌ Succinate [cytosol] + Menaquinone 7 [extracellular space]
   Genes: NC_010628_1_3432224_3430503

8. succinate dehydrogenase (methylmenaquinol 7: 0proton) (rxn13707_c0), EC 1.3.5.1
   Fumarate [cytosol] + methymenaquinol 7 [extracellular space] → Succinate [cytosol] + methylmenaquinone 7 [extracellular space]
   Genes: NC_010628_1_3432224_3430503